# Cardiolipin Biosynthesis CL(a-13:0/14:0/18:0/24:0) (SMP0230611)

Organism: Homo sapiens
Category: Metabolite Pathway / Metabolic

## Summary
Cardiolipin (CL) is an important component of the inner mitochondrial membrane where it constitutes about 20% of the total lipid composition. It is essential for the optimal function of numerous enzymes that are involved in mitochondrial energy metabolism (Wikipedia). Cardiolipin biosynthesis occurs mainly in the mitochondria, but there also exists an alternative synthesis route for CDP-diacylglycerol that takes place in the endoplasmic reticulum. This second route may supplement this pathway. All membrane-localized enzymes are coloured dark green in the image. First, dihydroxyacetone phosphate (or glycerone phosphate) from glycolysis is used by the cytosolic enzyme glycerol-3-phosphate dehydrogenase [NAD(+)] to synthesize sn-glycerol 3-phosphate. Second, the mitochondrial outer membrane enzyme glycerol-3-phosphate acyltransferase esterifies an acyl-group to the sn-1 position of sn-glycerol 3-phosphate to form 1-acyl-sn-glycerol 3-phosphate (lysophosphatidic acid or LPA). Third, the enzyme 1-acyl-sn-glycerol-3-phosphate acyltransferase converts LPA into phosphatidic acid (PA or 1,2-diacyl-sn-glycerol 3-phosphate) by esterifying an acyl-group to the sn-2 position of the glycerol backbone. PA is then transferred to the inner mitochondrial membrane to continue cardiolipin synthesis. Fourth, magnesium-dependent phosphatidate cytidylyltransferase catalyzes the conversion of PA into CDP-diacylglycerol. Fifth, CDP-diacylglycerol--glycerol-3-phosphate 3-phosphatidyltransferase synthesizes phosphatidylglycerophosphate (PGP). Sixth, phosphatidylglycerophosphatase and protein-tyrosine phosphatase dephosphorylates PGP to form phosphatidylglycerol (PG). Last, cardiolipin synthase catalyzes the synthesis of cardiolipin by transferring a phosphatidyl group from a second CDP-diacylglycerol to PG. It requires a divalent metal cation cofactor.

## Reactions among these elements
1. Dihydroxyacetone phosphate + NADH => Glycerol 3-phosphate + NAD; catalysed by Glycerol-3-phosphate dehydrogenase [NAD(+)], cytoplasmic (GPD1)
2. Anteisotridecanoyl-CoA + Glycerol 3-phosphate => Coenzyme A + LysoPA(a-13:0/0:0); catalysed by Glycerol-3-phosphate acyltransferase (GPAM)

## Proteins
Glycerol-3-phosphate dehydrogenase [NAD(+)], cytoplasmic (GPD1, P21695); 1-Acyl-sn-glycerol-3-phosphate acyltransferase epsilon (AGPAT5, Q9NUQ2); Phosphatidate cytidylyltransferase 2 (CDS2, O95674); CDP-diacylglycerol--glycerol-3-phosphate 3-phosphatidyltransferase, mitochondrial (PGS1, Q32NB8); Phosphatidylglycerophosphatase and protein-tyrosine phosphatase 1 (PTPMT1, Q8WUK0); Cardiolipin synthase (CRLS1, Q9UJA2); Glycerol-3-phosphate acyltransferase

## Genes in the diagram
GPAM

## Metabolites
Anteisotridecanoyl-CoA; CDP-DG(18:0/24:0); Coenzyme A; Cytidine monophosphate; Cytidine triphosphate; Dihydroxyacetone phosphate; Glycerol 3-phosphate; Hydrogen Ion; LysoPA(a-13:0/0:0); NAD; NADH; PG(16:0/16:0); Phosphate; Pyrophosphate; Tetradecanoyl-CoA ; Water

## References
PMID 16678169, PMID 21173190, PMID 22409430, PMID 16460752, PMID 24549054, PMID 7772607, PMID 14702039, PMID 17974005